One subsystem of AGORA2 Enterococcus faecium UAA949, a genome-scale metabolic model of Enterococcus faecium UAA949, version 2.01: 12 reactions and 13 genes.

1. 5-deoxyadenosine nuclosidase
   5-Deoxyadenosine + H2O -> 5-deoxyribose + Adenine  (cytosol)

2. Arginine deiminase, EC 3.5.3.6
   L-arginine + H2O -> L-citrulline + Ammonium  (cytosol)
   Genes: UK9_RS08555

3. Carbamate kinase, EC 2.7.2.2
   ATP + CO2 + Ammonium <-> ADP + Carbamoyl phosphate + 2 H+  (cytosol)
   Genes: UK9_RS08545

4. L-Erythro-4-Hydroxyglutamate:2-Oxoglutarate Aminotransferase, EC 2.6.1.1
   2-Oxoglutarate + erythro-4-hydroxy-L-glutamate(1-) -> 4-hydroxy-2-oxoglutarate(2-) + L-glutamate  (cytosol)
   Genes: UK9_RS10245 or UK9_RS14580 or UK9_RS09460

5. 2-dehydro-3-deoxy-phosphogluconate aldolase, EC 4.1.2.14
   4-hydroxy-2-oxoglutarate(2-) <-> glyoxylate + Pyruvate  (cytosol)
   Genes: UK9_RS04570 and (UK9_RS05495 or UK9_RS04570)

6. glutamate 5-kinase, EC 2.7.2.11
   ATP + L-glutamate -> ADP + L-Glutamate 5-phosphate  (cytosol)
   Genes: 1158644.3.1282.peg

7. Glutamate-5-semialdehyde dehydrogenase, reversible, EC 1.2.1.41
   L-Glutamate 5-phosphate + H+ + NADPH <-> L-Glutamate 5-semialdehyde + NADP+ + phosphate  (cytosol)
   Genes: 1158644.3.1281.peg

8. ornithine transacetylase, EC 2.3.1.35
   N(2)-acetyl-L-ornithine + L-glutamate <-> N-acetyl-L-glutamate(2-) + Ornithine  (cytosol)
   Genes: 1158644.3.2366_17.peg

9. ornithine cyclodeaminase, EC 4.3.1.12
   Ornithine -> Ammonium + L-proline  (cytosol)
   Genes: 1158644.3.2385.peg

10. L-ProlineNADP+ 5-oxidoreductase, EC 1.5.1.2
   NADP+ + L-proline <-> 1-Pyrroline-5-carboxylate + 2 H+ + NADPH  (cytosol)
   Genes: UK9_RS17060

11. L-ProlineNAD+ 5-Oxidoreductase, EC 1.5.1.2, 1.5.99.8
   NAD+ + L-proline -> 1-Pyrroline-5-carboxylate + 2 H+ + NADH  (cytosol)
   Genes: UK9_RS17060

12. methylthioadenosine nucleosidase, EC 3.2.2.16
   5-Methylthioadenosine + H2O -> 5-Methylthio-D-ribose + Adenine  (cytosol)
   Genes: UK9_RS14520 and UK9_RS14520

Genes: UK9_RS08555, UK9_RS08545, UK9_RS04570, UK9_RS05495, UK9_RS10245, UK9_RS14580, UK9_RS09460, 1158644.3.1281.peg, 1158644.3.1282.peg, UK9_RS14520, 1158644.3.2385.peg, 1158644.3.2366_17.peg, UK9_RS17060

Subsystem: Arginine and proline metabolism